Pathway: Fluorobenzoate degradation - Escherichia coli O26:H11 11368 (EHEC)
KEGG pathway eoj00364
Organism: Escherichia coli O26:H11 11368 (EHEC) (Prokaryotes > Bacteria > Enterobacteria > Escherichia)
The steps and any description are KEGG's general ones. This genome's genes are matched to them by orthology.
Class: Metabolism > Xenobiotics biodegradation and metabolism

[Reactions]
- 5-Fluoromuconolactone => 2-Maleylacetate. 5-Fluoromuconolactone + H2O <=> 2-Maleylacetate + Hydrofluoric acid (R08120, EC 3.1.1.45). Catalysed by carboxymethylenebutenolidase: ysgA (ECO26_4755).
- 4-Fluoromuconolactone => 2-Maleylacetate. 4-Fluoromuconolactone + H2O <=> 2-Maleylacetate + Hydrofluoric acid (R08121, EC 3.1.1.45). Catalysed by carboxymethylenebutenolidase: ysgA.
